Biosynthesis of amino acids - Corynebacterium glucuronolyticum
KEGG pathway cglu01230
Organism: Corynebacterium glucuronolyticum (Prokaryotes > Bacteria > Actinomycetota > Corynebacterium)
Derived from the reference map by orthology, which does not show that the pathway is active here.
Class: Pathway map

This map presents a modular architecture of the biosynthesis pathways of twenty amino acids, which may be viewed as consisting of the core part and its extensions. The core part is the KEGG module for conversion of three-carbon compounds from glyceraldehyde-3P to pyruvate, together with the pathways around serine and glycine. This KEGG module is the most conserved one in the KEGG MODULE database and is found in almost all the completely sequenced genomes. The extensions are the pathways containing the reaction modules RM001, RM033, RM032, and RM002 for biosynthesis of branched-chain amino acids (left) and basic amino acids (bottom), and the pathways for biosynthesis of histidine and aromatic amino acids (top right). It is interesting to note that the so-called essential amino acids that cannot be synthesized in human and other organisms generally appear in these extensions. Furthermore, the bottom extension of basic amino acids appears to be most divergent containing multiple pathways for lysine biosynthesis and multiple gene sets for arginine biosynthesis.

Valine/isoleucine biosynthesis, pyruvate => valine / 2-oxobutanoate => isoleucine (module M00019, complete in this genome)
1. Pyruvate => (S)-2-Acetolactate. (S)-2-Acetolactate + CO2 <=> 2 Pyruvate (R00226, EC 2.2.1.6). Catalysed by acetolactate synthase I/II/III large subunit: I6J20_04620; acetolactate synthase I/III small subunit: ilvN (I6J20_04615).
2. (S)-2-Acetolactate <=> 3-Hydroxy-3-methyl-2-oxobutanoic acid (R05071, EC 1.1.1.86). Catalysed by ketol-acid reductoisomerase: ilvC (I6J20_04610).
3. 3-Hydroxy-3-methyl-2-oxobutanoic acid => (R)-2,3-Dihydroxy-3-methylbutanoate. (R)-2,3-Dihydroxy-3-methylbutanoate + NADP+ <=> 3-Hydroxy-3-methyl-2-oxobutanoic acid + NADPH + H+ (R04440, EC 1.1.1.86). Catalysed by ketol-acid reductoisomerase: ilvC.
- Alternative to steps 2-3: (S)-2-Acetolactate => (R)-2,3-Dihydroxy-3-methylbutanoate. (R)-2,3-Dihydroxy-3-methylbutanoate + NADP+ <=> (S)-2-Acetolactate + NADPH + H+ (R04439, EC 1.1.1.86). Catalysed by ketol-acid reductoisomerase: ilvC.
4. (R)-2,3-Dihydroxy-3-methylbutanoate => 3-Methyl-2-oxobutanoic acid. (R)-2,3-Dihydroxy-3-methylbutanoate <=> 3-Methyl-2-oxobutanoic acid + H2O (R04441, EC 4.2.1.9). Catalysed by dihydroxy-acid dehydratase: ilvD (I6J20_04630).
5. 3-Methyl-2-oxobutanoic acid <=> L-Valine. L-Valine + 2-Oxoglutarate <=> 3-Methyl-2-oxobutanoic acid + L-Glutamate (R01214, EC 2.6.1.42). Catalysed by branched-chain amino acid aminotransferase: I6J20_01575.
6. New starting compound: 2-Oxobutanoate => (S)-2-Aceto-2-hydroxybutanoate. Pyruvate + 2-Oxobutanoate <=> (S)-2-Aceto-2-hydroxybutanoate + CO2 (R08648, EC 2.2.1.6). Catalysed by acetolactate synthase I/II/III large subunit: I6J20_04620; acetolactate synthase I/III small subunit: ilvN.
7. (S)-2-Aceto-2-hydroxybutanoate <=> (R)-3-Hydroxy-3-methyl-2-oxopentanoate (R05069, EC 1.1.1.86). Catalysed by ketol-acid reductoisomerase: ilvC.
8. (R)-3-Hydroxy-3-methyl-2-oxopentanoate => (R)-2,3-Dihydroxy-3-methylpentanoate. (R)-2,3-Dihydroxy-3-methylpentanoate + NADP+ <=> (R)-3-Hydroxy-3-methyl-2-oxopentanoate + NADPH + H+ (R05068, EC 1.1.1.86). Catalysed by ketol-acid reductoisomerase: ilvC.
9. (R)-2,3-Dihydroxy-3-methylpentanoate => (S)-3-Methyl-2-oxopentanoic acid. (R)-2,3-Dihydroxy-3-methylpentanoate <=> (S)-3-Methyl-2-oxopentanoic acid + H2O (R05070, EC 4.2.1.9). Catalysed by dihydroxy-acid dehydratase: ilvD.
10. (S)-3-Methyl-2-oxopentanoic acid <=> L-Isoleucine. L-Isoleucine + 2-Oxoglutarate <=> (S)-3-Methyl-2-oxopentanoic acid + L-Glutamate (R02199, EC 2.6.1.42). Catalysed by branched-chain amino acid aminotransferase: I6J20_01575.

Lysine biosynthesis, succinyl-DAP pathway, aspartate => lysine (module M00016, complete in this genome)
1. L-Aspartate => 4-Phospho-L-aspartate. ATP + L-Aspartate <=> ADP + 4-Phospho-L-aspartate (R00480, EC 2.7.2.4). Catalysed by aspartate kinase: I6J20_08325.
2. 4-Phospho-L-aspartate => L-Aspartate 4-semialdehyde. L-Aspartate 4-semialdehyde + Orthophosphate + NADP+ <=> 4-Phospho-L-aspartate + NADPH + H+ (R02291, EC 1.2.1.11). Catalysed by aspartate-semialdehyde dehydrogenase: I6J20_08300.
3. L-Aspartate 4-semialdehyde => (2S,4S)-4-Hydroxy-2,3,4,5-tetrahydrodipicolinate. L-Aspartate 4-semialdehyde + Pyruvate <=> (2S,4S)-4-Hydroxy-2,3,4,5-tetrahydrodipicolinate + H2O (R10147, EC 4.3.3.7). Catalysed by 4-hydroxy-tetrahydrodipicolinate synthase: I6J20_00455, dapA (I6J20_02470).
4. (2S,4S)-4-Hydroxy-2,3,4,5-tetrahydrodipicolinate => 2,3,4,5-Tetrahydrodipicolinate. 2,3,4,5-Tetrahydrodipicolinate + NAD+ + H2O <=> (2S,4S)-4-Hydroxy-2,3,4,5-tetrahydrodipicolinate + NADH + H+ (R04198, EC 1.17.1.8). Catalysed by 4-hydroxy-tetrahydrodipicolinate reductase: I6J20_02460. Alternatively: 2,3,4,5-Tetrahydrodipicolinate + NADP+ + H2O <=> (2S,4S)-4-Hydroxy-2,3,4,5-tetrahydrodipicolinate + NADPH + H+ (R04199, EC 1.17.1.8). Catalysed by 4-hydroxy-tetrahydrodipicolinate reductase: I6J20_02460.
5. 2,3,4,5-Tetrahydrodipicolinate => N-Succinyl-2-L-amino-6-oxoheptanedioate. Succinyl-CoA + 2,3,4,5-Tetrahydrodipicolinate + H2O <=> CoA + N-Succinyl-2-L-amino-6-oxoheptanedioate (R04365, EC 2.3.1.117). Catalysed by 2,3,4,5-tetrahydropyridine-2,6-dicarboxylate N-succinyltransferase: I6J20_05370, dapD (I6J20_05380).
6. N-Succinyl-2-L-amino-6-oxoheptanedioate => N-Succinyl-LL-2,6-diaminoheptanedioate. N-Succinyl-LL-2,6-diaminoheptanedioate + 2-Oxoglutarate <=> N-Succinyl-2-L-amino-6-oxoheptanedioate + L-Glutamate (R04475, EC 2.6.1.17). Catalysed by acetylornithine/N-succinyldiaminopimelate aminotransferase: I6J20_02860; N-succinyldiaminopimelate aminotransferase: I6J20_06435.
7. N-Succinyl-LL-2,6-diaminoheptanedioate => LL-2,6-Diaminoheptanedioate. N-Succinyl-LL-2,6-diaminoheptanedioate + H2O <=> Succinate + LL-2,6-Diaminoheptanedioate (R02734, EC 3.5.1.18). Catalysed by succinyl-diaminopimelate desuccinylase: I6J20_05365.
8. LL-2,6-Diaminoheptanedioate <=> meso-2,6-Diaminoheptanedioate (R02735, EC 5.1.1.7). Catalysed by diaminopimelate epimerase: I6J20_02655.
9. meso-2,6-Diaminoheptanedioate => L-Lysine. meso-2,6-Diaminoheptanedioate <=> L-Lysine + CO2 (R00451, EC 4.1.1.20). Catalysed by diaminopimelate decarboxylase: lysA (I6J20_05095).

Shikimate pathway, phosphoenolpyruvate + erythrose-4P => chorismate (module M00022, complete in this genome)
1. Phosphoenolpyruvate + D-Erythrose 4-phosphate => 2-Dehydro-3-deoxy-D-arabino-heptonate 7-phosphate. Phosphoenolpyruvate + D-Erythrose 4-phosphate + H2O <=> 2-Dehydro-3-deoxy-D-arabino-heptonate 7-phosphate + Orthophosphate (R01826, EC 2.5.1.54). Catalysed by 3-deoxy-7-phosphoheptulonate synthase: I6J20_01675.
2. 2-Dehydro-3-deoxy-D-arabino-heptonate 7-phosphate => 3-Dehydroquinate. 2-Dehydro-3-deoxy-D-arabino-heptonate 7-phosphate <=> 3-Dehydroquinate + Orthophosphate (R03083, EC 4.2.3.4). Catalysed by 3-dehydroquinate synthase: I6J20_03150.
3. 3-Dehydroquinate => 3-Dehydroshikimate. 3-Dehydroquinate <=> 3-Dehydroshikimate + H2O (R03084, EC 4.2.1.10). Catalysed by 3-dehydroquinate dehydratase II: aroQ (I6J20_03155).
4. 3-Dehydroshikimate => Shikimate. Reaction R02413. No gene is listed for this step.
5. Shikimate => Shikimate 3-phosphate. ATP + Shikimate <=> ADP + Shikimate 3-phosphate (R02412, EC 2.7.1.71). Catalysed by shikimate kinase: I6J20_03145.
6. Shikimate 3-phosphate => 5-O-(1-Carboxyvinyl)-3-phosphoshikimate. Phosphoenolpyruvate + Shikimate 3-phosphate <=> Orthophosphate + 5-O-(1-Carboxyvinyl)-3-phosphoshikimate (R03460, EC 2.5.1.19). Catalysed by 3-phosphoshikimate 1-carboxyvinyltransferase: aroA (I6J20_06575).
7. 5-O-(1-Carboxyvinyl)-3-phosphoshikimate => Chorismate. 5-O-(1-Carboxyvinyl)-3-phosphoshikimate <=> Chorismate + Orthophosphate (R01714, EC 4.2.3.5). Catalysed by chorismate synthase: aroC (I6J20_03140).

Tryptophan biosynthesis, chorismate => tryptophan (module M00023, complete in this genome)
1. Chorismate => Anthranilate. Chorismate + Ammonia <=> Anthranilate + Pyruvate + H2O (R00985, EC 4.1.3.27). Catalysed by anthranilate synthase component I: I6J20_10150; anthranilate synthase component II: I6J20_10145. Alternatively: Chorismate + L-Glutamine <=> Anthranilate + Pyruvate + L-Glutamate (R00986, EC 4.1.3.27). Catalysed by anthranilate synthase component I: I6J20_10150; anthranilate synthase component II: I6J20_10145.
2. Anthranilate => N-(5-Phospho-D-ribosyl)anthranilate. N-(5-Phospho-D-ribosyl)anthranilate + Diphosphate <=> Anthranilate + 5-Phospho-alpha-D-ribose 1-diphosphate (R01073, EC 2.4.2.18). Catalysed by anthranilate phosphoribosyltransferase: trpD (I6J20_12300).
3. N-(5-Phospho-D-ribosyl)anthranilate <=> 1-(2-Carboxyphenylamino)-1-deoxy-D-ribulose 5-phosphate (R03509, EC 5.3.1.24). Catalysed by phosphoribosylanthranilate isomerase: I6J20_09540; indole-3-glycerol phosphate synthase / phosphoribosylanthranilate isomerase: trpCF (I6J20_10140); phosphoribosyl isomerase A: priA (I6J20_01985).
4. 1-(2-Carboxyphenylamino)-1-deoxy-D-ribulose 5-phosphate => Indoleglycerol phosphate. 1-(2-Carboxyphenylamino)-1-deoxy-D-ribulose 5-phosphate <=> Indoleglycerol phosphate + CO2 + H2O (R03508, EC 4.1.1.48). Catalysed by indole-3-glycerol phosphate synthase: I6J20_02005; indole-3-glycerol phosphate synthase / phosphoribosylanthranilate isomerase: trpCF.
5. Indoleglycerol phosphate => L-Tryptophan. L-Serine + Indoleglycerol phosphate <=> L-Tryptophan + D-Glyceraldehyde 3-phosphate + H2O (R02722, EC 4.2.1.20). Catalysed by tryptophan synthase alpha chain: trpA (I6J20_10130); tryptophan synthase beta chain: trpB (I6J20_10135).

Glycolysis, core module involving three-carbon compounds (module M00002, complete in this genome)
1. Glycerone phosphate <=> D-Glyceraldehyde 3-phosphate. D-Glyceraldehyde 3-phosphate <=> Glycerone phosphate (R01015, EC 5.3.1.1). Catalysed by triosephosphate isomerase (TIM): I6J20_03320.
2. D-Glyceraldehyde 3-phosphate <=> 3-Phospho-D-glyceroyl phosphate. D-Glyceraldehyde 3-phosphate + Orthophosphate + NAD+ <=> 3-Phospho-D-glyceroyl phosphate + NADH + H+ (R01061, EC 1.2.1.12). Catalysed by glyceraldehyde 3-phosphate dehydrogenase (phosphorylating): gap (I6J20_03310).
3. 3-Phospho-D-glyceroyl phosphate <=> 3-Phospho-D-glycerate. ATP + 3-Phospho-D-glycerate <=> ADP + 3-Phospho-D-glyceroyl phosphate (R01512, EC 2.7.2.3). Catalysed by phosphoglycerate kinase: I6J20_03315.
4. 3-Phospho-D-glycerate <=> 2-Phospho-D-glycerate. 2-Phospho-D-glycerate <=> 3-Phospho-D-glycerate (R01518, EC 5.4.2.11). Catalysed by 2,3-bisphosphoglycerate-dependent phosphoglycerate mutase: I6J20_07890.
5. 2-Phospho-D-glycerate <=> Phosphoenolpyruvate. 2-Phospho-D-glycerate <=> Phosphoenolpyruvate + H2O (R00658, EC 4.2.1.11). Catalysed by enolase 1/2/3: eno (I6J20_05660).
6. Phosphoenolpyruvate => Pyruvate. ATP + Pyruvate <=> ADP + Phosphoenolpyruvate (R00200, EC 2.7.1.40). Catalysed by pyruvate kinase: pyk (I6J20_02015), I6J20_10495.

Threonine biosynthesis, aspartate => homoserine => threonine (module M00018, complete in this genome)
1. L-Aspartate => 4-Phospho-L-aspartate. Reaction R00480 (I6J20_08325), as in step 1 of module M00016.
2. 4-Phospho-L-aspartate => L-Aspartate 4-semialdehyde. Reaction R02291 (I6J20_08300), as in step 2 of module M00016.
3. L-Aspartate 4-semialdehyde => L-Homoserine. L-Homoserine + NAD+ <=> L-Aspartate 4-semialdehyde + NADH + H+ (R01773, EC 1.1.1.3). Catalysed by homoserine dehydrogenase: I6J20_05075. Alternatively: L-Homoserine + NADP+ <=> L-Aspartate 4-semialdehyde + NADPH + H+ (R01775, EC 1.1.1.3). Catalysed by homoserine dehydrogenase: I6J20_05075.
4. L-Homoserine => O-Phospho-L-homoserine. ATP + L-Homoserine <=> ADP + O-Phospho-L-homoserine (R01771, EC 2.7.1.39). Catalysed by homoserine kinase: I6J20_05070.
5. O-Phospho-L-homoserine => L-Threonine. O-Phospho-L-homoserine + H2O <=> L-Threonine + Orthophosphate (R01466, EC 4.2.3.1). Catalysed by threonine synthase: I6J20_04475.

Ornithine biosynthesis, glutamate => ornithine (module M00028, complete in this genome)
1. L-Glutamate => N-Acetyl-L-glutamate. Acetyl-CoA + L-Glutamate <=> CoA + N-Acetyl-L-glutamate (R00259, EC 2.3.1.1). Catalysed by glutamate N-acetyltransferase / amino-acid N-acetyltransferase: argJ (I6J20_02870).
2. N-Acetyl-L-glutamate => N-Acetyl-L-glutamate 5-phosphate. ATP + N-Acetyl-L-glutamate <=> ADP + N-Acetyl-L-glutamate 5-phosphate (R02649, EC 2.7.2.8). Catalysed by acetylglutamate kinase: argB (I6J20_02865).
3. N-Acetyl-L-glutamate 5-phosphate => N-Acetyl-L-glutamate 5-semialdehyde. N-Acetyl-L-glutamate 5-semialdehyde + Orthophosphate + NADP+ <=> N-Acetyl-L-glutamate 5-phosphate + NADPH + H+ (R03443, EC 1.2.1.38). Catalysed by N-acetyl-gamma-glutamyl-phosphate reductase: I6J20_02875.
4. N-Acetyl-L-glutamate 5-semialdehyde => N-Acetylornithine. N-Acetylornithine + 2-Oxoglutarate <=> N-Acetyl-L-glutamate 5-semialdehyde + L-Glutamate (R02283, EC 2.6.1.11). Catalysed by acetylornithine/N-succinyldiaminopimelate aminotransferase: I6J20_02860.
5. N-Acetylornithine => L-Ornithine. N-Acetylornithine + L-Glutamate <=> L-Ornithine + N-Acetyl-L-glutamate (R02282, EC 2.3.1.35). Catalysed by glutamate N-acetyltransferase / amino-acid N-acetyltransferase: argJ.

Pentose phosphate pathway, non-oxidative phase, fructose-6P => ribose-5P (module M00007, complete in this genome)
1. D-Fructose 6-phosphate + D-Glyceraldehyde 3-phosphate <=> D-Erythrose 4-phosphate + D-Xylulose 5-phosphate (R01067, EC 2.2.1.1). Catalysed by transketolase: I6J20_03360.
2. D-Erythrose 4-phosphate + D-Fructose 6-phosphate <=> Sedoheptulose 7-phosphate + D-Glyceraldehyde 3-phosphate. Sedoheptulose 7-phosphate + D-Glyceraldehyde 3-phosphate <=> D-Erythrose 4-phosphate + D-Fructose 6-phosphate (R08575, EC 2.2.1.2). Catalysed by transaldolase: tal (I6J20_03355).
3. Sedoheptulose 7-phosphate + D-Glyceraldehyde 3-phosphate <=> D-Ribose 5-phosphate + D-Xylulose 5-phosphate (R01641, EC 2.2.1.1). Catalysed by transketolase: I6J20_03360.
4. D-Xylulose 5-phosphate <=> D-Ribulose 5-phosphate. D-Ribulose 5-phosphate <=> D-Xylulose 5-phosphate (R01529, EC 5.1.3.1). Catalysed by ribulose-phosphate 3-epimerase: rpe (I6J20_03260).
5. D-Ribulose 5-phosphate <=> D-Ribose 5-phosphate. D-Ribose 5-phosphate <=> D-Ribulose 5-phosphate (R01056, EC 5.3.1.6). Catalysed by ribose 5-phosphate isomerase B: I6J20_00740.

Serine biosynthesis, glycerate-3P => serine (module M00020, complete in this genome)
1. 3-Phospho-D-glycerate <=> 3-Phosphonooxypyruvate. 3-Phospho-D-glycerate + NAD+ <=> 3-Phosphonooxypyruvate + NADH + H+ (R01513, EC 1.1.1.95). Catalysed by D-3-phosphoglycerate dehydrogenase / 2-oxoglutarate reductase: I6J20_04585.
2. 3-Phosphonooxypyruvate <=> O-Phospho-L-serine. O-Phospho-L-serine + 2-Oxoglutarate <=> 3-Phosphonooxypyruvate + L-Glutamate (R04173, EC 2.6.1.52). Catalysed by phosphoserine aminotransferase: serC (I6J20_06085).
3. O-Phospho-L-serine => L-Serine. O-Phospho-L-serine + H2O <=> L-Serine + Orthophosphate (R00582, EC 3.1.3.3). Catalysed by phosphoserine phosphatase: serB (I6J20_00185).

Citrate cycle, first carbon oxidation, oxaloacetate => 2-oxoglutarate (module M00010, complete in this genome)
1. Oxaloacetate + Acetyl-CoA => Citrate. Citrate + CoA <=> Acetyl-CoA + H2O + Oxaloacetate (R00351, EC 2.3.3.1). Catalysed by citrate synthase: I6J20_06080.
2. Citrate => Isocitrate. Citrate <=> cis-Aconitate + H2O (R01325, EC 4.2.1.3). Catalysed by aconitate hydratase: can (I6J20_03515). Then: Isocitrate <=> cis-Aconitate + H2O (R01900, EC 4.2.1.3). Catalysed by aconitate hydratase: can. Alternatively: Citrate <=> Isocitrate (R01324, EC 4.2.1.3). Catalysed by aconitate hydratase: can.
3. Isocitrate => 2-Oxoglutarate. Isocitrate + NADP+ <=> Oxalosuccinate + NADPH + H+ (R01899, EC 1.1.1.42). Catalysed by isocitrate dehydrogenase: I6J20_06890. Then: Oxalosuccinate <=> 2-Oxoglutarate + CO2 (R00268, EC 1.1.1.42). Catalysed by isocitrate dehydrogenase: I6J20_06890. Alternatively: Isocitrate + NADP+ <=> 2-Oxoglutarate + CO2 + NADPH + H+ (R00267, EC 1.1.1.42). Catalysed by isocitrate dehydrogenase: I6J20_06890.

Proline biosynthesis, glutamate => proline (module M00015, complete in this genome)
1. L-Glutamate => L-Glutamyl 5-phosphate. ATP + L-Glutamate <=> ADP + L-Glutamyl 5-phosphate (R00239, EC 2.7.2.11). Catalysed by glutamate 5-kinase: I6J20_00875.
2. L-Glutamyl 5-phosphate => L-Glutamate 5-semialdehyde. L-Glutamate 5-semialdehyde + Orthophosphate + NADP+ <=> L-Glutamyl 5-phosphate + NADPH + H+ (R03313, EC 1.2.1.41). Catalysed by glutamate-5-semialdehyde dehydrogenase: I6J20_00880.
3. L-Glutamate 5-semialdehyde => (S)-1-Pyrroline-5-carboxylate. L-Glutamate 5-semialdehyde <=> (S)-1-Pyrroline-5-carboxylate + H2O (R03314). Non-enzymatic.
4. (S)-1-Pyrroline-5-carboxylate => L-Proline. L-Proline + NADP+ <=> (S)-1-Pyrroline-5-carboxylate + NADPH + H+ (R01251, EC 1.5.1.2). Catalysed by pyrroline-5-carboxylate reductase: proC (I6J20_07860).

Arginine biosynthesis, ornithine => arginine (module M00844, complete in this genome)
1. Carbamoyl phosphate + L-Ornithine => L-Citrulline. Carbamoyl phosphate + L-Ornithine <=> Orthophosphate + L-Citrulline (R01398, EC 2.1.3.3). Catalysed by ornithine carbamoyltransferase: argF (I6J20_08545).
2. L-Citrulline + L-Aspartate => N-(L-Arginino)succinate. ATP + L-Citrulline + L-Aspartate <=> AMP + Diphosphate + N-(L-Arginino)succinate (R01954, EC 6.3.4.5). Catalysed by argininosuccinate synthase: I6J20_04160.
3. N-(L-Arginino)succinate => L-Arginine + Fumarate. N-(L-Arginino)succinate <=> Fumarate + L-Arginine (R01086, EC 4.3.2.1). Catalysed by argininosuccinate lyase: argH (I6J20_04140).

Cysteine biosynthesis, serine => cysteine (module M00021, complete in this genome)
1. L-Serine => O-Acetyl-L-serine. L-Serine + Acetyl-CoA <=> O-Acetyl-L-serine + CoA (R00586, EC 2.3.1.30). Catalysed by serine O-acetyltransferase: cysE (I6J20_12445).
2. O-Acetyl-L-serine + Hydrogen sulfide => L-Cysteine. O-Acetyl-L-serine + Hydrogen sulfide <=> L-Cysteine + Acetate (R00897, EC 2.5.1.47). Catalysed by cysteine synthase: cysK (I6J20_12450).

Methionine biosynthesis, aspartate => homoserine => methionine (module M00017, partly present)
1. L-Aspartate => 4-Phospho-L-aspartate. Reaction R00480 (I6J20_08325), as in step 1 of module M00016.
2. 4-Phospho-L-aspartate => L-Aspartate 4-semialdehyde. Reaction R02291 (I6J20_08300), as in step 2 of module M00016.
3. L-Aspartate 4-semialdehyde => L-Homoserine. Reaction R01773 (I6J20_05075), as in step 3 of module M00018. Alternatively: Reaction R01775 (I6J20_05075), as in step 3 of module M00018.
4. L-Homoserine => O-Succinyl-L-homoserine. Succinyl-CoA + L-Homoserine <=> CoA + O-Succinyl-L-homoserine (R01777, EC 2.3.1.46). Catalysed by homoserine O-acetyltransferase/O-succinyltransferase: I6J20_06915.
5. O-Succinyl-L-homoserine => L-Cystathionine. Reaction R03260. No gene is listed for this step.
6. From the product of step 3: L-Homoserine => O-Phospho-L-homoserine. Reaction R01771 (I6J20_05070), as in step 4 of module M00018.
7. O-Phospho-L-homoserine => L-Cystathionine. Reaction R13363. No gene is listed for this step.
8. L-Cystathionine => L-Homocysteine. L-Cystathionine + H2O <=> L-Homocysteine + Ammonia + Pyruvate (R01286, EC 4.4.1.13). Catalysed by cysteine-S-conjugate beta-lyase: I6J20_01065.
9. L-Homocysteine => L-Methionine. 5-Methyltetrahydropteroyltri-L-glutamate + L-Homocysteine <=> Tetrahydropteroyltri-L-glutamate + L-Methionine (R04405, EC 2.1.1.14). Catalysed by 5-methyltetrahydropteroyltriglutamate--homocysteine methyltransferase: I6J20_01870, metE (I6J20_06905).

Histidine biosynthesis, PRPP => histidine (module M00026, partly present)
1. 5-Phospho-alpha-D-ribose 1-diphosphate => 1-(5-Phospho-D-ribosyl)-ATP. 1-(5-Phospho-D-ribosyl)-ATP + Diphosphate <=> ATP + 5-Phospho-alpha-D-ribose 1-diphosphate (R01071, EC 2.4.2.17). Catalysed by ATP phosphoribosyltransferase: I6J20_03645.
2. 1-(5-Phospho-D-ribosyl)-ATP => Phosphoribosyl-AMP. 1-(5-Phospho-D-ribosyl)-ATP + H2O <=> Phosphoribosyl-AMP + Diphosphate (R04035, EC 3.6.1.31). Catalysed by phosphoribosyl-ATP pyrophosphohydrolase: I6J20_03640.
3. Phosphoribosyl-AMP => 5-(5-Phospho-D-ribosylaminoformimino)-1-(5-phosphoribosyl)-imidazole-4-carboxamide. Reaction R04037. No gene is listed for this step.
4. 5-(5-Phospho-D-ribosylaminoformimino)-1-(5-phosphoribosyl)-imidazole-4-carboxamide <=> N-(5'-Phospho-D-1'-ribulosylformimino)-5-amino-1-(5''-phospho-D-ribosyl)-4-imidazolecarboxamide (R04640, EC 5.3.1.16). Catalysed by phosphoribosyl isomerase A: priA.
5. N-(5'-Phospho-D-1'-ribulosylformimino)-5-amino-1-(5''-phospho-D-ribosyl)-4-imidazolecarboxamide => D-erythro-1-(Imidazol-4-yl)glycerol 3-phosphate. N-(5'-Phospho-D-1'-ribulosylformimino)-5-amino-1-(5''-phospho-D-ribosyl)-4-imidazolecarboxamide + L-Glutamine <=> D-erythro-1-(Imidazol-4-yl)glycerol 3-phosphate + 1-(5'-Phosphoribosyl)-5-amino-4-imidazolecarboxamide + L-Glutamate (R04558, EC 4.3.2.10). Catalysed by imidazole glycerol-phosphate synthase subunit HisF: hisF (I6J20_01995); imidazole glycerol-phosphate synthase subunit HisH: hisH (I6J20_01980).
6. D-erythro-1-(Imidazol-4-yl)glycerol 3-phosphate => 3-(Imidazol-4-yl)-2-oxopropyl phosphate. D-erythro-1-(Imidazol-4-yl)glycerol 3-phosphate <=> 3-(Imidazol-4-yl)-2-oxopropyl phosphate + H2O (R03457, EC 4.2.1.19). Catalysed by imidazoleglycerol-phosphate dehydratase: hisB (I6J20_01960).
7. 3-(Imidazol-4-yl)-2-oxopropyl phosphate => L-Histidinol phosphate. L-Histidinol phosphate + 2-Oxoglutarate <=> 3-(Imidazol-4-yl)-2-oxopropyl phosphate + L-Glutamate (R03243, EC 2.6.1.9). Catalysed by histidinol-phosphate aminotransferase: I6J20_01335, I6J20_01955, hisC (I6J20_08630).
8. L-Histidinol phosphate => L-Histidinol. L-Histidinol phosphate + H2O <=> L-Histidinol + Orthophosphate (R03013, EC 3.1.3.15). Catalysed by histidinol-phosphatase: hisN (I6J20_06285).
9. L-Histidinol => L-Histidinal. L-Histidinol + NAD+ <=> L-Histidinal + NADH + H+ (R03012, EC 1.1.1.23). Catalysed by histidinol dehydrogenase: hisD (I6J20_01950).
10. L-Histidinal => L-Histidine. L-Histidinal + H2O + NAD+ <=> L-Histidine + NADH + H+ (R01163, EC 1.1.1.23). Catalysed by histidinol dehydrogenase: hisD.

Phenylalanine biosynthesis, chorismate => phenylpyruvate => phenylalanine (module M00024, partly present)
1. Chorismate <=> Prephenate (R01715, EC 5.4.99.5). Catalysed by chorismate mutase: I6J20_05945.
2. Prephenate => Phenylpyruvate. Prephenate <=> Phenylpyruvate + H2O + CO2 (R01373, EC 4.2.1.51). Catalysed by prephenate dehydratase: pheA (I6J20_10530).
3. Phenylpyruvate => L-Phenylalanine. L-Phenylalanine + 2-Oxoglutarate <=> Phenylpyruvate + L-Glutamate (R00694, EC 2.6.1.9). Catalysed by histidinol-phosphate aminotransferase: I6J20_01335, I6J20_01955, hisC.

Tyrosine biosynthesis, chorismate => HPP => tyrosine (module M00025, partly present)
1. Chorismate => Prephenate. Reaction R01715 (I6J20_05945), as in step 1 of module M00024.
2. Prephenate => 3-(4-Hydroxyphenyl)pyruvate. Prephenate + NAD+ <=> 3-(4-Hydroxyphenyl)pyruvate + CO2 + NADH + H+ (R01728, EC 1.3.1.12). Catalysed by prephenate dehydrogenase: I6J20_08595.
3. 3-(4-Hydroxyphenyl)pyruvate => L-Tyrosine. L-Tyrosine + 2-Oxoglutarate <=> 3-(4-Hydroxyphenyl)pyruvate + L-Glutamate (R00734, EC 2.6.1.9). Catalysed by histidinol-phosphate aminotransferase: I6J20_01335, I6J20_01955, hisC.

Isoleucine biosynthesis, pyruvate => 2-oxobutanoate (module M00535, partly present)
1. Pyruvate => (R)-2-Methylmalate. Reaction R07399. No gene is listed for this step.
2. (R)-2-Methylmalate => 2-Methylmaleate. (R)-2-Methylmalate <=> 2-Methylmaleate + H2O (R03896, EC 4.2.1.35). Catalysed by 3-isopropylmalate/(R)-2-methylmalate dehydratase large subunit: leuC (I6J20_04410); 3-isopropylmalate/(R)-2-methylmalate dehydratase small subunit: leuD (I6J20_04405).
3. 2-Methylmaleate => D-erythro-3-Methylmalate. 2-Methylmaleate + H2O <=> D-erythro-3-Methylmalate (R03898, EC 4.2.1.35). Catalysed by 3-isopropylmalate/(R)-2-methylmalate dehydratase large subunit: leuC; 3-isopropylmalate/(R)-2-methylmalate dehydratase small subunit: leuD.
4. D-erythro-3-Methylmalate => 2-Oxobutanoate. 2-Oxobutanoate + CO2 + NADH + H+ <=> D-erythro-3-Methylmalate + NAD+ (R00994, EC 1.1.1.85). Catalysed by 3-isopropylmalate dehydrogenase: I6J20_04575.

Cysteine biosynthesis, methionine => cysteine (module M00609, partly present)
1. L-Methionine => S-Adenosyl-L-methionine. Orthophosphate + Diphosphate + S-Adenosyl-L-methionine <=> ATP + L-Methionine + H2O (R00177, EC 2.5.1.6). Catalysed by S-adenosylmethionine synthetase: I6J20_03235.
2. S-Adenosyl-L-methionine => S-Adenosyl-L-homocysteine. Reaction R10404. No gene is listed for this step.
3. S-Adenosyl-L-homocysteine => S-Ribosyl-L-homocysteine. S-Adenosyl-L-homocysteine + H2O <=> S-Ribosyl-L-homocysteine + Adenine (R00194, EC 3.2.2.9). Catalysed by adenosylhomocysteine nucleosidase: I6J20_11360.
4. S-Ribosyl-L-homocysteine => L-Homocysteine. S-Ribosyl-L-homocysteine <=> (S)-4,5-Dihydroxypentane-2,3-dione + L-Homocysteine (R01291, EC 4.4.1.21). Catalysed by S-ribosylhomocysteine lyase: I6J20_10725.
5. L-Homocysteine => L-Cystathionine. Reaction R10305. No gene is listed for this step.
6. L-Cystathionine => L-Cysteine. Reaction R01001. No gene is listed for this step.

Formaldehyde assimilation, ribulose monophosphate pathway (module M00345, partly present)
1. D-Ribulose 5-phosphate + Formaldehyde <=> D-arabino-Hex-3-ulose 6-phosphate. Reaction R05338. No gene is listed for this step.
2. D-arabino-Hex-3-ulose 6-phosphate <=> D-Fructose 6-phosphate. Reaction R05339. No gene is listed for this step.
3. D-Fructose 6-phosphate <=> D-Fructose 1,6-bisphosphate. ATP + D-Fructose 6-phosphate <=> ADP + D-Fructose 1,6-bisphosphate (R00756, EC 2.7.1.11). Catalysed by ATP-dependent phosphofructokinase / diphosphate-dependent phosphofructokinase: I6J20_04715.
4. D-Fructose 1,6-bisphosphate <=> D-Glyceraldehyde 3-phosphate. D-Fructose 1,6-bisphosphate <=> Glycerone phosphate + D-Glyceraldehyde 3-phosphate (R01068, EC 4.1.2.13). Catalysed by fructose-bisphosphate aldolase, class II: fbaA (I6J20_11495).

Further reactions
- L-Threonine => 2-Oxobutanoate. L-Threonine <=> 2-Oxobutanoate + Ammonia (R00996, EC 4.3.1.19). Catalysed by threonine dehydratase: ilvA (I6J20_01885).
- L-Arogenate => L-Phenylalanine. L-Arogenate <=> L-Phenylalanine + H2O + CO2 (R00691, EC 4.2.1.51). Catalysed by prephenate dehydratase: pheA.
- D-Ribose 5-phosphate => 5-Phospho-alpha-D-ribose 1-diphosphate. ATP + D-Ribose 5-phosphate <=> AMP + 5-Phospho-alpha-D-ribose 1-diphosphate (R01049, EC 2.7.6.1). Catalysed by ribose-phosphate pyrophosphokinase: I6J20_05705.
- Pyruvate => Oxaloacetate. ATP + Pyruvate + HCO3- <=> ADP + Orthophosphate + Oxaloacetate (R00344, EC 6.4.1.1). Catalysed by pyruvate carboxylase: I6J20_06810.
- 3-Methyl-2-oxobutanoic acid => alpha-Isopropylmalate. alpha-Isopropylmalate + CoA <=> Acetyl-CoA + 3-Methyl-2-oxobutanoic acid + H2O (R01213, EC 2.3.3.13). Catalysed by 2-isopropylmalate synthase: leuA (I6J20_08340).
- alpha-Isopropylmalate => (2R,3S)-3-Isopropylmalate. (2R,3S)-3-Isopropylmalate <=> alpha-Isopropylmalate (R10170, EC 4.2.1.33). Catalysed by 3-isopropylmalate/(R)-2-methylmalate dehydratase large subunit: leuC; 3-isopropylmalate/(R)-2-methylmalate dehydratase small subunit: leuD.
- (2R,3S)-3-Isopropylmalate => 4-Methyl-2-oxopentanoate. (2R,3S)-3-Isopropylmalate + NAD+ <=> 4-Methyl-2-oxopentanoate + CO2 + NADH + H+ (R10052, EC 1.1.1.85). Catalysed by 3-isopropylmalate dehydrogenase: I6J20_04575.
- L-Aspartate => L-Asparagine. ATP + L-Aspartate + L-Glutamine + H2O <=> AMP + Diphosphate + L-Asparagine + L-Glutamate (R00578, EC 6.3.5.4). Catalysed by asparagine synthase (glutamine-hydrolysing): asnB (I6J20_01610).
- L-Glutamate => L-Glutamine. ATP + L-Glutamate + Ammonia <=> ADP + Orthophosphate + L-Glutamine (R00253, EC 6.3.1.2). Catalysed by glutamine synthetase: I6J20_01410, glnA (I6J20_01510).
- Glycine <=> L-Serine. 5,10-Methylenetetrahydrofolate + Glycine + H2O <=> Tetrahydrofolate + L-Serine (R00945, EC 2.1.2.1). Catalysed by glycine hydroxymethyltransferase: I6J20_05595.
- L-Serine => Pyruvate. L-Serine <=> Pyruvate + Ammonia (R00220, EC 4.3.1.17, 4.3.1.19). Catalysed by L-serine dehydratase: I6J20_03070; threonine dehydratase: ilvA.
- 2-Oxoglutarate <=> L-Glutamate. L-Alanine + 2-Oxoglutarate <=> Pyruvate + L-Glutamate (R00258, EC 2.6.1.2). Catalysed by alanine-synthesizing transaminase: I6J20_11270.
- (S)-1-Pyrroline-5-carboxylate => L-Proline. L-Proline + NAD+ <=> (S)-1-Pyrroline-5-carboxylate + NADH + H+ (R01248, EC 1.5.1.2). Catalysed by pyrroline-5-carboxylate reductase: proC.
- O-Phospho-L-serine => L-Cysteine. O-Phospho-L-serine + Hydrogen sulfide <=> L-Cysteine + Orthophosphate (R07274, EC 2.5.1.47). Catalysed by cysteine synthase: cysK.
- L-Histidinol => L-Histidine. L-Histidinol + 2 NAD+ + H2O <=> L-Histidine + 2 NADH + 2 H+ (R01158, EC 1.1.1.23). Catalysed by histidinol dehydrogenase: hisD.
- L-Leucine <=> 4-Methyl-2-oxopentanoate. L-Leucine + 2-Oxoglutarate <=> 4-Methyl-2-oxopentanoate + L-Glutamate (R01090, EC 2.6.1.42). Catalysed by branched-chain amino acid aminotransferase: I6J20_01575.

Modules complete in this genome
- Valine/isoleucine biosynthesis, pyruvate => valine / 2-oxobutanoate => isoleucine (M00019)
- Serine biosynthesis, glycerate-3P => serine (M00020)
- Cysteine biosynthesis, serine => cysteine (M00021)
- Shikimate pathway, phosphoenolpyruvate + erythrose-4P => chorismate (M00022)
- Tryptophan biosynthesis, chorismate => tryptophan (M00023)
- Ornithine biosynthesis, glutamate => ornithine (M00028)
- Citrate cycle, first carbon oxidation, oxaloacetate => 2-oxoglutarate (M00010)
- Glycolysis, core module involving three-carbon compounds (M00002)
- PRPP biosynthesis, ribose-5P => PRPP (M00005)
- Pentose phosphate pathway, non-oxidative phase, fructose-6P => ribose-5P (M00007)
- Proline biosynthesis, glutamate => proline (M00015)
- Lysine biosynthesis, succinyl-DAP pathway, aspartate => lysine (M00016)
- Threonine biosynthesis, aspartate => homoserine => threonine (M00018)
- Isoleucine biosynthesis, threonine => 2-oxobutanoate => isoleucine (M00570)
- Leucine biosynthesis, 2-oxoisovalerate => 2-oxoisocaproate (M00432)
- Arginine biosynthesis, ornithine => arginine (M00844)
